Gut microbiome atlas model msp_0080: Lipopolysaccharide biosynthesis
Organism: Prevotellamassilia timonensis (metagenomic species pangenome msp_0080)
16 reactions.
The model file names no subsystems; reactions are grouped by the subsystem or pathway that their identifiers have in BiGG, VMH, KEGG or MetaCyc, so a group may be only a fragment of its pathway.

1. 2-Dehydro-3-deoxy-D-octonate-8-phosphate, EC 2.5.1.55, 4.1.2.16
   H2O + Phosphoenolpyruvate + D-Arabinose5-phosphate => Phosphate + H+ + 3-Deoxy-D-manno-octulosonate8-phosphate  (cytosol)

2. 3-Deoxy-D-manno-octulosonate-8-phosphate 8-phosphohydrolase, EC 3.1.3.45
   H2O + 3-Deoxy-D-manno-octulosonate8-phosphate => Phosphate + H+ + KDO  (cytosol)

3. CTP:3-deoxy-D-manno-octulosonate cytidylyltransferase, EC 2.7.7.38
   CTP + KDO => PPi + CMP-KDO  (cytosol)

4. 3-deoxy-D-manno-octulosonic acid transferase, EC 2.-.-.-
   CMP-KDO + Lipid IV(A) <=> CMP + KDO-lipid IV(A)  (cytosol)

5. 3-deoxy-D-manno-octulosonic acid transferase, EC 2.-.-.-
   CMP-KDO + KDO-lipid IV(A) <=> CMP + kdo2-lipid iva  (cytosol)

6. Endotoxin Synthesis (lauroyl transferase), EC 2.3.1.-
   kdo2-lipid iva + Dodecanoyl-ACP => Lauroyl-KDO2-lipid IV(A) + ACP  (cytosol)

7. D-glycero-D-manno-hepose 1-phosphate adenyltransferase, EC 2.7.-.-, 2.7.7.-
   ATP + D-Glycero-D-manno-heptose1-phosphate <=> PPi + ADP-D-glycero-D-manno-heptose  (cytosol)

8. ADP-D-glycero-D-manno-heptose 6-epimerase, EC 5.1.3.20
   ADP-D-glycero-D-manno-heptose <=> ADP-L-glycero-D-manno-heptose  (cytosol)

9. sedoheptulose 7-phosphate isomerase, EC 5.-.-.-
   Sedoheptulose7-phosphate <=> D-Glycero-D-manno-heptose7-phosphate  (cytosol)

10. D-glycero-D-manno-heptose 7-phosphate kinase, EC 2.7.-.-, 2.7.1.-
   ATP + D-Glycero-D-manno-heptose7-phosphate => ADP + D-Glycero-D-manno-heptose1-7-bisphosphate  (cytosol)

11. (R)-3-Hydroxytetradecanoly-[acyl-carrier-protein]:UDP-N-acetyl-, EC 2.3.1.129
   UDP-N-acetylglucosamine + HMA => UDP-3-O-(beta-hydroxymyristoyl)-N-acetylglucosamine + ACP  (cytosol)

12. UDP-3-O-acetylglucosamine deacetylase, EC 3.5.1.-
   H2O + UDP-3-O-(beta-hydroxymyristoyl)-N-acetylglucosamine => Acetate + UDP-3-O-(beta-hydroxymyristoyl)-D-glucosamine  (cytosol)

13. UDP-3-O-(3-hydroxymyristoyl)glucosamine acyltransferase, EC 2.3.1.-
   UDP-3-O-(beta-hydroxymyristoyl)-D-glucosamine + HMA => H+ + UDP-2,3-bis(3-hydroxytetradecanoyl)glucosamine + ACP  (cytosol)

14. UDP-2,3-bis(3-hydroxytetradecanoyl)glucosamine diphosphatase, EC 3.6.1.-
   H2O + UDP-2,3-bis(3-hydroxytetradecanoyl)glucosamine => UMP + Lipid X  (cytosol)

15. UDP-2,3-bis(3-hydroxytetradecanoyl)-beta-D-glucosamine:2,3-bis-(3-, EC 2.4.1.182
   UDP-2,3-bis(3-hydroxytetradecanoyl)glucosamine + Lipid X <=> UDP + Lipid A disaccharide  (cytosol)

16. ATP:2,3,2',3'-tetrakis(3-hydroxytetradecanoyl)-D-glucosaminyl-beta-, EC 2.7.1.130
   ATP + Lipid A disaccharide => ADP + Lipid IV(A)  (cytosol)